SRR9220722.asm1 (Gibbons-Lab/2021_microbiome_course_data): Alternate Carbon Metabolism
Organism: an organism or community that the file does not name
207 reactions and 243 genes.
The model file names no subsystems; reactions are grouped by the subsystem or pathway that their identifiers have in BiGG, VMH, KEGG or MetaCyc, so a group may be only a fragment of its pathway.

- (S)-Propane-1,2-diol [extracellular space] ⇌ (S)-Propane-1,2-diol [cytosol]. S-Propane-1,2-diol facilitated transport, encoded by k141_172_94.
- H+ + L-Lactaldehyde + NADH ⇌ (S)-Propane-1,2-diol + NAD+ in the cytosol. Lacaldehyde reductase (S-propane-1,2-diol forming) (EC 1.1.1.77), encoded by k141_105_131 or k141_96_199.
- 3-Hydroxypropanal + H+ + NADPH ⇌ 1,3-Propanediol + NADP+ in the cytosol. 1,3-propanediol dehydrogenase, encoded by k141_128_6.
- 2-Dehydro-D-gluconate + H+ + NADH → D-Gluconate + NAD+ in the cytosol. 2-dehydro-D-gluconate reductase (NADH), encoded by k141_158_8.
- D-Gluconate + NAD+ ⇌ 5-Dehydro-D-gluconate + H+ + NADH in the cytosol. 5-keto-D-gluconate 5-reductase, encoded by k141_47_8 or k141_96_158.
- 5-Dehydro-D-gluconate + H+ + NADPH → D-Gluconate + NADP+ in the cytosol. 5-dehydro-D-gluconate reductase (EC 1.1.1.69), encoded by k141_47_8.
- ATP + D-Gluconate → 6-Phospho-D-gluconate + ADP + H+ in the cytosol. Gluconokinase (EC 2.7.1.12), encoded by k141_47_6 or k141_59_115 or k141_96_223.
- 6-Phospho-D-gluconate + H2O → D-Gluconate + Phosphate in the cytosol. Phosphogluconate phosphatase, encoded by k141_122_50 or k141_96_306.
- 5-Dehydro-D-gluconate + H+ + NADH ⇌ L-Idonate + NAD+ in the cytosol. L-idonate 5-dehydrogenase (EC 1.1.1.264, 1.1.1.366), encoded by k141_47_7.
- 5-Dehydro-D-gluconate + H+ + NADPH → L-Idonate + NADP+ in the cytosol. L-indonate 5-dehydrogenase (NADP) (EC 1.1.1.264), encoded by k141_47_7.
- 2-Dehydro-D-gluconate + H+ + NADPH → D-Gluconate + NADP+ in the cytosol. 2-dehydro-D-gluconate reductase (NADPH) (EC 1.1.1.215), encoded by k141_158_8.
- 2-Hydroxyhepta-2-4-dienedioate + H2O → 2,4-Dihydroxyhept-2-enedioate in the cytosol. 2hh24dd hydratase, encoded by k141_169_110.
- 2,4-Dihydroxyhept-2-enedioate → Pyruvate + Succinic semialdehyde in the cytosol. 2,4-dihydroxyhept-2-ene-1,7-dioic acid aldolase (EC 4.1.2.52), encoded by k141_169_109 or (k141_169_109 and k141_222_2).
- 2-dehydro-3-deoxy-D-arabinonate ⇌ Glycolaldehyde + Pyruvate in the cytosol. 2-dehydro-3-deoxy-D-arabinonate Aldolase, encoded by k141_214_12.
- 2-Dehydro-3-deoxy-D-galactonate 6-phosphate ⇌ Glyceraldehyde 3-phosphate + Pyruvate in the cytosol. 2-dehydro-3-deoxy-6-phosphogalactonate aldolase (EC 4.1.2.21, 4.1.2.55), encoded by k141_122_29.
- Glyceraldehyde 3-phosphate + H2O → D-Glyceraldehyde + Phosphate in the cytosol. Glyceraldehyde-3-phosphate phosphatase, encoded by k141_166_116.
- D-Glyceraldehyde + H+ + NADH ⇌ Glycerol + NAD+ in the cytosol. Alcohol dehydrogenase (glycerol) (EC 1.1.1.21, 1.1.1.72), encoded by k141_105_131 or k141_128_229 or k141_128_6 or k141_158_44 or k141_158_45 or k141_1_97 or k141_21_20 or k141_36_16.
- Glycerol + NAD+ → Dihydroxyacetone + H+ + NADH in the cytosol. Glycerol dehydrogenase (EC 1.1.1.6), encoded by k141_172_116 or k141_57_189.
- Dihydroxyacetone + Phosphoenolpyruvate → Dihydroxyacetone phosphate + Pyruvate in the cytosol. Dihydroxyacetone phosphotransferase (EC 2.7.1.121), encoded by (k141_67_38 and k141_67_39) or (k141_159_83 and k141_67_38 and k141_67_39) or (k141_159_83 and k141_159_84 and k141_67_38 and k141_67_39 and k141_67_40).
- Dihydroxyacetone phosphate + H2O → Dihydroxyacetone + Phosphate in the cytosol. Alkaline phosphatase (EC 3.1.3.1, 3.1.3.2), encoded by k141_105_111 or k141_96_306.
- L-Fuculose 1-phosphate ⇌ Dihydroxyacetone phosphate + L-Lactaldehyde in the cytosol. L-fuculose 1-phosphate aldolase (EC 4.1.2.17), encoded by k141_174_8 or k141_96_198.
- Glycerol 3-phosphate + NADP+ ⇌ Dihydroxyacetone phosphate + H+ + NADPH in the cytosol. Glycerol-3-phosphate dehydrogenase (NADP) (EC 1.1.1.94), encoded by k141_127_46.
- L-Rhamnulose 1-phosphate ⇌ Dihydroxyacetone phosphate + L-Lactaldehyde in the cytosol. Rhamnulose-1-phosphate aldolase (EC 4.1.2.19), encoded by k141_172_31 or k141_172_33.
- D-Tagatose 1,6-biphosphate ⇌ Dihydroxyacetone phosphate + Glyceraldehyde 3-phosphate in the cytosol. Tagatose-bisphosphate aldolase (EC 4.1.2.40), encoded by k141_128_124 or (k141_128_117 and k141_128_124) or (k141_222_156 and k141_222_157).
- H2O + L-Lactaldehyde + NAD+ → 2 H+ + L-Lactate + NADH in the cytosol. Lactaldehyde dehydrogenase (EC 1.2.1.22), encoded by k141_105_177 or k141_158_44 or k141_159_54 or k141_29_106 or k141_29_49.
- H+ + L-Lactaldehyde + NADPH → (S)-Propane-1,2-diol + NADP+ in the cytosol. Lacaldehyde reductase (S-propane-1,2-diol forming), encoded by k141_105_160.
- Methylisocitrate ⇌ Pyruvate + Succinate in the cytosol. Methylisocitrate lyase (EC 4.1.3.30), encoded by k141_105_155 or k141_174_190.
- 3-Methylbutanoic acid + Succinyl-CoA ⇌ Isovaleryl-CoA + Succinate in the cytosol. 3-oxoacid CoA-transferase (Succinyl-CoA: 3-methylbutanoate), encoded by k141_96_64.
- FAD + Isovaleryl-CoA ⇌ 3-Methylbut-2-enoyl-CoA + FADH2 in the cytosol. 3-Methylbutanoyl-CoA:(acceptor) 2,3-oxidoreductase (EC 1.3.8.4, 1.3.8.7, 1.3.99.10), encoded by k141_169_206.
- Propanoyl-CoA + Succinate → Propionate (n-C3:0) + Succinyl-CoA in the cytosol. Propanoyl-CoA: succinate CoA-transferase (EC 2.8.3.1), encoded by k141_96_64.
- ATP + CoA + Propionate (n-C3:0) → ADP + Phosphate + Propanoyl-CoA in the cytosol. Acetate-CoA ligase (ADP-forming) (EC 6.2.1.13), encoded by k141_105_152 or k141_174_130.
- H2O + Oxaloacetate + Propanoyl-CoA → 2-Methylcitrate + CoA + H+ in the cytosol. 2-methylcitrate synthase (EC 2.3.3.5), encoded by k141_105_154.
- 2-Methylcitrate → Cis-2-Methylaconitate + H2O in the cytosol. 2-methylcitrate dehydratase (EC 4.2.1.79), encoded by k141_105_153.
- Cis-2-Methylaconitate + H2O ⇌ Methylisocitrate in the cytosol. 2-methylisocitrate dehydratase (EC 4.2.1.99), encoded by k141_169_281 or k141_29_24 or k141_57_35.
- NADP+ + Propanoyl-CoA ⇌ H+ + NADPH + Propenoyl-CoA in the cytosol. Propanoyl-CoA:NADP+ 2-oxidoreductase (EC 1.3.1.-, 1.3.1.84), encoded by k141_128_229.
- Phosphate + Propanoyl-CoA → CoA + Propanoyl phosphate in the cytosol. Phosphate acetyltransferase (EC 2.3.1.222, 2.3.1.8), encoded by k141_159_178 or k141_159_46.
- ADP + Propanoyl phosphate ⇌ ATP + Propionate (n-C3:0) in the cytosol. Propionate kinase (EC 2.7.2.15), encoded by k141_128_102 or k141_159_179 or k141_166_285.
- Succinyl-CoA → (S)-Methylmalonyl-CoA in the cytosol. Methylmalonyl-CoA mutase, encoded by k141_96_67.
- H+ + (S)-Methylmalonyl-CoA → CO2 + Propanoyl-CoA in the cytosol. Methylmalonyl-CoA decarboxylase (EC 4.1.1.41, 4.1.1.9), encoded by k141_96_65.
- (R)-Methylmalonyl-CoA ⇌ (S)-Methylmalonyl-CoA in the cytosol. Methylmalonyl-CoA epimerase (EC 5.1.99.1), no gene assigned.
- Succinyl-CoA → (R)-Methylmalonyl-CoA in the cytosol. Methylmalonyl-CoA mutase (EC 5.4.99.2), encoded by k141_96_67.
- ATP + Glycerol → ADP + Glycerol 3-phosphate + H+ in the cytosol. Glycerol kinase (EC 2.7.1.30), encoded by k141_172_93 or k141_96_195 or k141_96_223.
- Glycerol 3-phosphate + H2O → Glycerol + Phosphate in the cytosol. Glycerol-3-phosphatase (EC 3.1.3.2, 3.1.3.21), encoded by k141_159_182 or k141_229_21 or k141_57_126.
- 3-hydroxycinnamic acid + H+ + NADH + O2 → 2,3-dihydroxicinnamic acid + H2O + NAD+ in the cytosol. 3-hydroxycinnamate hydroxylase (EC 1.14.13.127), encoded by k141_105_140.
- 2,3-dihydroxicinnamic acid + O2 → H+ + 2-hydroxy-6-ketononatrienedioate in the cytosol. 2,3-dihydroxycinnamate 1,2-dioxygenase (EC 1.13.11.16), encoded by k141_105_139.
- H2O + 2-hydroxy-6-ketononatrienedioate → Fumarate + H+ + 2-Oxopent-4-enoate in the cytosol. 2-hydroxy-6-ketononotrienedioate hydrolase (EC 3.7.1.14), encoded by k141_105_138.
- H2O + 2-Oxopent-4-enoate → 4-Hydroxy-2-oxopentanoate in the cytosol. 2-oxopent-4-enoate hydratase (EC 4.2.1.80), encoded by k141_105_137 or k141_169_110.
- 4-Hydroxy-2-oxopentanoate → Acetaldehyde + Pyruvate in the cytosol. 4-hydroxy-2-oxopentanoate aldolase (EC 4.1.2.n4, 4.1.3.39), encoded by k141_105_135.
- Acetaldehyde + H2O + NAD+ → Acetate + 2 H+ + NADH in the cytosol. Aldehyde dehydrogenase (acetaldehyde, NAD) (EC 1.2.1.3, 1.2.1.5), encoded by k141_105_177 or k141_158_44 or k141_159_54 or k141_166_135 or k141_29_49 or k141_96_337.
- Acetaldehyde + H2O + NADP+ → Acetate + 2 H+ + NADPH in the cytosol. Aldehyde dehydrogenase (acetaldehyde, NADP) (EC 1.2.1.-, 1.2.1.4, 1.2.1.5), encoded by k141_105_177 or k141_128_6 or k141_156_74 or k141_158_44 or k141_159_54 or k141_166_135 or k141_190_13 or k141_47_5.
- 3-(3-hydroxy-phenyl)propionate + H+ + NADH + O2 → 3-(2,3-Dihydroxyphenyl)propanoate + H2O + NAD+ in the cytosol. 3-(3-hydroxy-phenyl)propionate hydroxylase (EC 1.14.13.127), encoded by k141_105_140.
- 3-(2,3-Dihydroxyphenyl)propanoate + O2 → H+ + 2-Hydroxy-6-oxonona-2,4-diene-1,9-dioate in the cytosol. 2,3-dihydroxypheylpropionate 1,2-dioxygenase (EC 1.13.11.16), encoded by k141_105_139.
- H2O + 2-Hydroxy-6-oxonona-2,4-diene-1,9-dioate → H+ + 2-Oxopent-4-enoate + Succinate in the cytosol. 2-hydroxy-6-ketonona-2,4-dienedioic acid hydrolase (EC 3.7.1.14), encoded by k141_105_138.
- 1,4-alpha-D-glucan → Maltohexaose in the cytosol. Alpha-amylase, encoded by k141_166_311.
- Maltose + Maltohexaose → D-Glucose + Maltoheptaose in the cytosol. Amylomaltase (maltohexaose) (EC 2.4.1.25), encoded by k141_59_140.
- D-Glucose ⇌ D-Fructose in the cytosol. Xylose isomerase (EC 5.3.1.5), encoded by k141_158_20.
- ATP + D-Fructose → ADP + D-Fructose 6-phosphate + H+ in the cytosol. Hexokinase (D-fructose:ATP) (EC 2.7.1.1, 2.7.1.4), encoded by k141_105_100 or k141_159_127 or k141_222_84 or k141_3_1.
- D-Fructose 6-phosphate + H2O → D-Fructose + Phosphate in the cytosol. D-fructose 6-phosphate phosphatase, encoded by k141_122_33 or k141_159_182 or k141_187_23 or k141_229_21 or k141_96_306.
- D-Mannitol 1-phosphate + NAD+ ⇌ D-Fructose 6-phosphate + H+ + NADH in the cytosol. Mannitol-1-phosphate 5-dehydrogenase (EC 1.1.1.17), encoded by k141_158_52.
- D-Mannose 6-phosphate ⇌ D-Fructose 6-phosphate in the cytosol. Mannose-6-phosphate isomerase (EC 5.3.1.8), encoded by k141_131_29 or k141_166_2.
- NAD+ + D-Sorbitol 6-phosphate ⇌ D-Fructose 6-phosphate + H+ + NADH in the cytosol. Sorbitol-6-phosphate dehydrogenase (EC 1.1.1.140), encoded by k141_96_295.
- H2O + Maltoheptaose → D-Glucose + Maltohexaose in the cytosol. Maltodextrin glucosidase (maltoheptaose) (EC 3.2.1.20), encoded by k141_105_92 or k141_229_17 or k141_47_34.
- H2O + Maltohexaose → D-Glucose + Maltopentaose in the cytosol. Maltodextrin glucosidase (maltohexaose) (EC 3.2.1.20), encoded by k141_105_92 or k141_229_17 or k141_47_34.
- Maltose + Maltopentaose → D-Glucose + Maltohexaose in the cytosol. Amylomaltase (maltopentaose) (EC 2.4.1.25), encoded by k141_59_140.
- Maltohexaose + Phosphate ⇌ D-Glucose 1-phosphate + Maltopentaose in the cytosol. Maltodextrin phosphorylase (maltohexaose) (EC 2.4.1.1), encoded by k141_59_139.
- Maltopentaose + Phosphate ⇌ D-Glucose 1-phosphate + Maltotetraose in the cytosol. Maltodextrin phosphorylase (maltopentaose) (EC 2.4.1.1), encoded by k141_59_139.
- Maltoheptaose + Phosphate ⇌ D-Glucose 1-phosphate + Maltohexaose in the cytosol. Maltodextrin phosphorylase (maltoheptaose) (EC 2.4.1.1), encoded by k141_59_139.
- D-Glucose 1-phosphate ⇌ D-Glucose 6-phosphate in the cytosol. Phosphoglucomutase (EC 5.4.2.2, 5.4.2.5, 5.4.2.8), encoded by k141_122_50 or k141_127_42 or k141_128_159 or k141_131_28 or k141_57_113 or k141_96_306.
- D-Glucose 6-phosphate + UDPglucose → H+ + Alpha,alpha'-Trehalose 6-phosphate + UDP in the cytosol. Alpha,alpha-trehalose-phosphate synthase (UDP-forming) (EC 2.4.1.15), encoded by k141_166_284.
- H2O + Alpha,alpha'-Trehalose 6-phosphate → D-Glucose 6-phosphate + D-Glucose in the cytosol. Trehalose-6-phosphate hydrolase (EC 3.2.1.122, 3.2.1.93), encoded by k141_47_34.
- H2O + Alpha,alpha'-Trehalose 6-phosphate → Phosphate + Trehalose in the cytosol. Trehalose-phosphatase (EC 3.1.3.12), encoded by k141_128_102 or k141_166_284 or k141_166_285.
- Trehalose ⇌ Maltose in the cytosol. Maltose trehalose isomerase (EC 5.4.99.16), encoded by k141_158_26 or k141_47_34.
- Maltose + Maltotriose → D-Glucose + Maltotetraose in the cytosol. Amylomaltase (maltotriose) (EC 2.4.1.25), encoded by k141_59_140.
- Maltose + Maltotetraose → D-Glucose + Maltopentaose in the cytosol. Amylomaltase (maltotetraose) (EC 2.4.1.25), encoded by k141_59_140.
- H2O + Maltopentaose → D-Glucose + Maltotetraose in the cytosol. Maltodextrin glucosidase (maltopentaose) (EC 3.2.1.20, 3.2.1.74), encoded by k141_105_92 or k141_229_17 or k141_47_34.
- H2O + Maltotetraose → D-Glucose + Maltotriose in the cytosol. Maltodextrin glucosidase (maltotetraose), encoded by k141_105_92 or k141_229_17 or k141_47_34.
- H2O + Maltotriose → D-Glucose + Maltose in the cytosol. Maltodextrin glucosidase (maltotriose) (EC 3.2.1.20), encoded by k141_105_92 or k141_229_17 or k141_47_34.
- H2O + Trehalose → 2 D-Glucose in the cytosol. Alpha,alpha-trehalase (EC 3.2.1.28), encoded by k141_3_8 or k141_67_41.
- Alpha-D-Galactose 1-phosphate + UDPglucose ⇌ D-Glucose 1-phosphate + UDPgalactose in the cytosol. UDPglucose--hexose-1-phosphate uridylyltransferase (EC 2.7.7.12), encoded by k141_57_48.
- UDPglucose ⇌ UDPgalactose in the cytosol. UDPglucose 4-epimerase (EC 5.1.3.2), encoded by k141_127_35 or k141_187_59 or k141_57_47.
- 1,4-alpha-D-glucan → Maltohexaose in the periplasm. Alpha-amylase (periplasm), encoded by k141_158_26.
- Arbutin 6-phosphate + H2O → D-Glucose 6-phosphate + Hydroquinone in the cytosol. Arbutin 6-phosphate glucohydrolase (EC 3.2.1.86), encoded by k141_166_123 or k141_96_284 or k141_96_84 or (k141_166_123 and k141_96_84).
- N-acetylmuramate 6-phosphate + H2O → N-Acetyl-D-glucosamine 6-phosphate + D-Lactate in the cytosol. N-acetylmuramate 6-phosphate hydrolase (EC 4.2.1.126), encoded by k141_159_72.
- N-Acetyl-D-glucosamine 6-phosphate + H2O → Acetate + D-Glucosamine 6-phosphate in the cytosol. N-acetylglucosamine-6-phosphate deacetylase (EC 3.5.1.25), encoded by k141_128_122 or k141_57_124.
- D-Glucosamine 6-phosphate + H2O → D-Fructose 6-phosphate + Ammonium in the cytosol. Glucosamine-6-phosphate deaminase (EC 3.5.99.6), encoded by k141_128_128 or k141_57_123.
- N-Acetyl-D-mannosamine 6-phosphate ⇌ N-Acetyl-D-glucosamine 6-phosphate in the cytosol. N-acetylmannosamine 6-phosphate epimerase (EC 5.1.3.9), encoded by k141_128_200.
- N-Acetylneuraminate → N-Acetyl-D-mannosamine + Pyruvate in the cytosol. N-Acetylneuraminate lyase (EC 4.1.3.3), encoded by k141_128_202 or k141_75_5.
- N-Acetyl-D-mannosamine + ATP → N-Acetyl-D-mannosamine 6-phosphate + ADP + H+ in the cytosol. N-acetyl-D-mannosamine kinase (EC 2.7.1.60), encoded by k141_128_199.
- Adenosine + H2O → Adenine + D-Ribose in the cytosol. Adenosine hydrolase (EC 3.2.2.1, 3.2.2.7, 3.2.2.8), encoded by k141_169_196 or k141_222_88 or k141_57_139.
- ATP + D-Ribose → ADP + H+ + Alpha-D-Ribose 5-phosphate in the cytosol. Ribokinase (EC 2.7.1.15), encoded by k141_122_87 or k141_159_127 or k141_172_12.
- Alpha-D-Ribose 1-phosphate ⇌ Alpha-D-Ribose 5-phosphate in the cytosol. Phosphopentomutase (EC 5.4.2.2, 5.4.2.7), encoded by k141_128_159 or k141_131_28 or k141_169_144 or k141_59_177.
- H2O + Alpha-D-Ribose 5-phosphate → Phosphate + D-Ribose in the cytosol. Ribose 5-phosphate phosphatase, encoded by k141_122_33 or k141_159_182 or k141_229_21 or k141_57_126 or k141_96_306.
- Butanol + NAD+ ⇌ Butanal + H+ + NADH in the cytosol. Alcohol dehydrogenase (butanol) (EC 1.1.1.-), encoded by k141_158_45 or k141_21_20.
- Butanal + H2O + NAD+ → Butyrate (n-C4:0) + 2 H+ + NADH in the cytosol. Aldehyde dehydrogenase (butanal, NAD), encoded by k141_105_177.
- Acetyl-CoA + Butyrate (n-C4:0) → Acetate + Butanoyl-CoA in the cytosol. Acetyl-CoA:butyrate-CoA transferase (EC 2.8.3.8), encoded by k141_222_28 and k141_222_29.
- H2O + NAD+ + Phenylacetaldehyde ⇌ 2 H+ + NADH + Phenylacetic acid in the cytosol. Aldehyde dehydrogenase (phenylacetaldehyde, NAD) (EC 1.2.1.39, 1.2.1.5), encoded by k141_105_177 or k141_158_44 or k141_159_54 or k141_169_113 or k141_29_132 or k141_29_49.
- H2O + NADP+ + Propanal → 2 H+ + NADPH + Propionate (n-C3:0) in the cytosol. Aldehyde dehydrogenase (propanal, NADP), encoded by k141_128_6 or k141_158_44 or k141_47_5.
- Allantoate + 2 H2O + 2 H+ → CO2 + 2 Ammonium + (-)-Ureidoglycolate in the cytosol. Allantoate amidohydrolase (EC 3.5.3.9), encoded by k141_103_4 or k141_103_5.
- D-Altronate → 2-Dehydro-3-deoxy-D-gluconate + H2O in the cytosol. Altronate hydrolase (EC 4.2.1.7), encoded by k141_128_80.
- 2-Dehydro-3-deoxy-D-gluconate + ATP → 2-Dehydro-3-deoxy-D-gluconate 6-phosphate + ADP + H+ in the cytosol. 2-dehydro-3-deoxygluconokinase (EC 2.7.1.178, 2.7.1.45), encoded by k141_122_87 or k141_222_152 or k141_3_1.
- D Arabinose ⇌ D-Ribulose in the cytosol. L-fucose isomerase (EC 5.3.1.3), encoded by k141_96_196.
- L-Arabinose ⇌ L-Ribulose in the cytosol. L-arabinose isomerase (EC 5.3.1.4, 5.3.1.5), encoded by k141_169_228.
- ATP + L-Ribulose → ADP + H+ + L-Ribulose 5-phosphate in the cytosol. L-ribulokinase (L-ribulose) (EC 2.7.1.16), encoded by k141_150_36 or k141_169_229.
- L-Ribulose 5-phosphate ⇌ D-Xylulose 5-phosphate in the cytosol. L-ribulose-phosphate 4-epimerase (EC 5.1.3.4), encoded by k141_158_38 or k141_169_227 or k141_174_8 or k141_59_171.
- L-ascorbate-6-phosphate + H2O → 3-keto-L-gulonate-6-phosphate + H+ in the cytosol. L-ascorbate 6-phosphate lactonase (EC 3.1.1.-), encoded by k141_174_14.
- 3-keto-L-gulonate-6-phosphate + H+ → CO2 + L-Xylulose 5-phosphate in the cytosol. 3-keto-L-gulonate 6-phosphate decarboxylase (EC 4.1.1.85), encoded by k141_158_36 or k141_174_10.
- L-Xylulose 5-phosphate → L-Ribulose 5-phosphate in the cytosol. L-xylulose 5-phosphate 3-epimerase (EC 5.-.-.-, 5.1.3.22), encoded by k141_158_37 or k141_174_9.
- 6-Phospho-beta-D-glucosyl-(1,4)-D-glucose + H2O → D-Glucose 6-phosphate + D-Glucose in the cytosol. 6-phospho-beta-glucosidase, encoded by k141_166_123 or k141_96_284 or k141_96_84.
- Cyclic diguanosine monophosphate + H2O → 5-Phosphoguanylyl(3->5)guanosine + H+ in the cytosol. 3,5-cyclic-nucleotide phosphodiesterase, encoded by k141_105_174 or k141_159_5 or k141_166_220 or k141_20_9 or k141_222_167 or k141_222_30 or k141_29_34 or k141_36_5 or k141_3_2.
- Trans-Cinnamate + H+ + NADH + O2 → Cis-3-(3-carboxyethenyl)-3,5-cyclohexadiene-1,2-diol + NAD+ in the cytosol. Cinnamate dioxygenase (EC 1.14.12.19), encoded by k141_1_90 and k141_1_91 and k141_1_92 and k141_1_94.
- Cis-3-(3-carboxyethenyl)-3,5-cyclohexadiene-1,2-diol + NAD+ → 2,3-dihydroxicinnamic acid + H+ + NADH in the cytosol. 2,3-dihydroxycinnamate dehydrogenase (EC 1.3.1.87), encoded by k141_1_93.
- Cytidine + H2O → Cytosine + D-Ribose in the cytosol. Cytidine hydrolase (EC 3.2.2.3, 3.2.2.8), encoded by k141_169_196 or k141_222_88 or k141_57_139.
- 2,3-diaminopropionate + H2O + H+ → 2 Ammonium + Pyruvate in the cytosol. 2,3-diaminopropionate amonnia lyase (EC 4.3.1.15), encoded by k141_96_114.
- Diacetylchitobiose-6-phosphate + H2O → N-Acetyl-D-glucosamine 6-phosphate + N-Acetyl-D-glucosamine in the cytosol. Diacetylchitobiose-6-phosphate hydrolase, encoded by k141_166_123.
- 2,5-diketo-D-gluconate + H+ + NADPH → 2-Dehydro-L-gulonate + NADP+ in the cytosol. 2,5-diketo-D-gluconate reductase, encoded by k141_128_7 or k141_135_28.
- 2-Dehydro-L-gulonate + H+ + NADH → D-Gluconate + NAD+ in the cytosol. 2-Dehydro-L-gulonate reductase to gluconate (NADH), encoded by k141_158_8.
- 2-Dehydro-L-gulonate + H+ + NADPH → D-Gluconate + NADP+ in the cytosol. 2-Dehydro-L-gulonate reductase to gluconate (NADPH), encoded by k141_158_8.
- 2-Dehydro-L-gulonate + H+ + NADH → L-Idonate + NAD+ in the cytosol. 2-dehydro-L-gulonate reductase (NADH), encoded by k141_158_8.
- 2-Dehydro-L-gulonate + H+ + NADPH → L-Idonate + NADP+ in the cytosol. 2-dehydro-L-gulonate reductase (NADPH), encoded by k141_158_8.
- 2,5-diketo-D-gluconate + H+ + NADH → 5-Dehydro-D-gluconate + NAD+ in the cytosol. 2,5-diketo-D-gluconate reductase (NADH), encoded by k141_158_8.
- 2,5-diketo-D-gluconate + H+ + NADPH → 5-Dehydro-D-gluconate + NADP+ in the cytosol. 2,5-diketo-D-gluconate reductase (NADPH) (EC 1.1.1.215), encoded by k141_158_8.
- ATP + Deoxyribose → 2-Deoxy-D-ribose 5-phosphate + ADP + H+ in the cytosol. Deoxyribokinase (EC 2.7.1.15), encoded by k141_122_87 or k141_159_127 or k141_172_12.
- 2-Deoxy-D-ribose 5-phosphate → Acetaldehyde + Glyceraldehyde 3-phosphate in the cytosol. Deoxyribose-phosphate aldolase (EC 4.1.2.4), encoded by k141_169_142.
- 2-Deoxy-D-ribose 1-phosphate ⇌ 2-Deoxy-D-ribose 5-phosphate in the cytosol. Phosphopentomutase 2 (deoxyribose) (EC 5.4.2.7), encoded by k141_169_144.
- D-tartrate → H2O + Oxaloacetate in the cytosol. D(-)-tartrate dehydratase (EC 4.2.1.81), encoded by k141_166_1 or k141_174_81 or k141_96_233.
- D-Xylonate ⇌ 2-dehydro-3-deoxy-D-arabinonate + H2O in the cytosol. D-xylonate dehydratase, encoded by k141_214_11.
- D-Fructose 1-phosphate + H2O → D-Fructose + Phosphate in the cytosol. D-fructose 1-phosphate phosphatase, encoded by k141_122_33 or k141_159_182 or k141_229_21 or k141_96_306.
- L-Fucose ⇌ L-fuculose in the cytosol. L-fucose isomerase (EC 5.3.1.3), encoded by k141_96_196.
- ATP + L-fuculose → ADP + L-Fuculose 1-phosphate + H+ in the cytosol. L-fuculokinase (EC 2.7.1.51), encoded by k141_96_195.
- H2O + Sucrose 6-phosphate → D-Fructose + D-Glucose 6-phosphate in the cytosol. Beta-fructofuranosidase (EC 3.2.1.26), encoded by k141_159_126.
- ATP + D-Fructose 1-phosphate → ADP + D-Fructose 1,6-bisphosphate + H+ in the cytosol. Fructose-1-phosphate kinase (EC 2.7.1.56), encoded by k141_222_82.
- Glycerol 2-phosphate + H2O → Glycerol + Phosphate in the cytosol. Glycerol-2-phosphate phosphatase (EC 3.1.3.19), encoded by k141_1_85.
- Glycerol 2-phosphate + H2O → Glycerol + Phosphate in the periplasm. Glycerol 2-phosphate phosphatase (periplasmic) (EC 3.1.3.19), encoded by k141_105_111 or k141_174_144.
- D-Galactarate → 5-Dehydro-4-deoxy-D-glucarate + H2O in the cytosol. Galactarate dehydratase (EC 4.2.1.42), encoded by k141_128_113 or k141_19_31.
- 5-Dehydro-4-deoxy-D-glucarate → 2-Hydroxy-3-oxopropanoate + Pyruvate in the cytosol. 5-dehydro-4-deoxyglucarate aldolase (EC 4.1.2.20), encoded by k141_128_111.
- Hydroxypyruvate ⇌ 2-Hydroxy-3-oxopropanoate in the cytosol. Hydroxypyruvate isomerase (EC 5.3.1.22), encoded by k141_190_4.
- 2-Hydroxy-3-oxopropanoate + H+ + NADH ⇌ (R)-Glycerate + NAD+ in the cytosol. Tartronate semialdehyde reductase (EC 1.1.1.60), encoded by k141_128_110 or k141_190_3.
- L-Galactonate + NAD+ → H+ + NADH + D-Tagaturonate in the cytosol. L-galactonate oxidoreductase (EC 1.1.1.), encoded by k141_169_120.
- D-Galacturonate ⇌ D-Tagaturonate in the cytosol. Glucuronate isomerase (D-galacturonate) (EC 5.3.1.12), encoded by k141_128_81.
- D-Altronate + NAD+ ⇌ H+ + NADH + D-Tagaturonate in the cytosol. Tagaturonate reductase (EC 1.1.1.58), encoded by k141_150_26.
- D-Galactonate → 2-Dehydro-3-deoxy-D-galactonate + H2O in the cytosol. Galactonate dehydratase (EC 4.2.1.140, 4.2.1.6), encoded by k141_122_28.
- 2-Dehydro-3-deoxy-D-galactonate + ATP → 2-Dehydro-3-deoxy-D-galactonate 6-phosphate + ADP + H+ in the cytosol. 2-dehydro-3-deoxygalactonokinase (EC 2.7.1.178, 2.7.1.58), encoded by k141_122_30.
- Beta D-Galactose → D-Galactose in the periplasm. Aldose-1-epimerase (EC 5.1.3.3), encoded by k141_57_50.
- H2O + Melibiose → D-Galactose + D-Glucose in the cytosol. A-galactosidase (melibiose) (EC 3.2.1.22), encoded by k141_105_92 or k141_174_84 or k141_229_17.
- ATP + D-Galactose ⇌ ADP + Alpha-D-Galactose 1-phosphate + H+ in the cytosol. Galactokinase (EC 2.7.1.6), encoded by k141_131_25 or k141_57_49.
- D-Glucarate → 5-Dehydro-4-deoxy-D-glucarate + H2O in the cytosol. Glucarate dehydratase (EC 4.2.1.40), encoded by k141_96_210 or k141_96_211.
- Galactitol 1-phosphate + NAD+ ⇌ H+ + NADH + D-Tagatose 6-phosphate in the cytosol. Galactitol-1-phosphate dehydrogenase (EC 1.1.1.251), encoded by k141_127_38 or k141_174_149 or k141_19_32 or k141_222_161.
- ATP + D-Tagatose 6-phosphate → ADP + H+ + D-Tagatose 1,6-biphosphate in the cytosol. Phosphofructokinase (EC 2.7.1.11, 2.7.1.144, 2.7.1.56), encoded by k141_166_112 or k141_172_83 or k141_222_157.
- Glycolate + Ubiquinone-8 → Glyoxylate + Ubiquinol-8 in the cytosol. Glycolate oxidase, encoded by k141_156_45 or (k141_156_43 and k141_156_44 and k141_156_45).
- Glycolate + Menaquinone 8 → Glyoxylate + Menaquinol 8 in the cytosol. Glycolate oxidase, encoded by k141_156_45 or (k141_156_43 and k141_156_44 and k141_156_45).
- 2-Demethylmenaquinone 8 + Glycolate → 2-Demethylmenaquinol 8 + Glyoxylate in the cytosol. Glycolate oxidase, encoded by k141_156_45 or (k141_156_43 and k141_156_44 and k141_156_45).
- 3-Phosphohydroxypyruvate + H2O → Hydroxypyruvate + Phosphate in the cytosol. 3-phosphohydroxypyruvate phosphatase, encoded by k141_166_201.
- H+ + Hydroxypyruvate + NADH → (R)-Glycerate + NAD+ in the cytosol. Hydroxypyruvate reductase (NADH) (EC 1.1.1.26, 1.1.1.29, 1.1.1.81), encoded by k141_158_8 or k141_177_52 or k141_29_89 or k141_96_74.
- H+ + Hydroxypyruvate + NADPH → (R)-Glycerate + NADP+ in the cytosol. Hydroxypyruvate reductase (NADPH) (EC 1.1.1.79, 1.1.1.81), encoded by k141_158_8 or k141_177_52 or k141_96_74.
- Myo-Inositol + O2 ⇌ D-Glucuronate + H2O + H+ in the cytosol. Myo-Inositol:oxygen oxidoreductase (EC 1.13.99.1), encoded by k141_59_43.
- D-Glucuronate ⇌ D-Fructuronate in the cytosol. Glucuronate isomerase (D-glucuronate) (EC 5.3.1.12), encoded by k141_128_81.
- D-Mannonate + NAD+ ⇌ D-Fructuronate + H+ + NADH in the cytosol. Mannonate oxidoreductase (EC 1.1.1.57), encoded by k141_150_5 or k141_169_73.
- H2O + Lactose → D-Galactose + D-Glucose in the cytosol. B-galactosidase (EC 3.2.1.108, 3.2.1.23), encoded by k141_105_143 or k141_128_65 or k141_222_117.
- H2O + Lactose → D-Galactose + D-Glucose in the periplasm. B-galactosidase (EC 3.2.1.108, 3.2.1.23), encoded by k141_222_117.
- L-Lyxose → L-Xylulose in the cytosol. Lyxose isomerase (EC 5.3.1.-), encoded by k141_172_32.
- ATP + L-Xylulose → ADP + H+ + L-Xylulose 5-phosphate in the cytosol. L-xylulokinase (EC 2.7.1.53), encoded by k141_158_35 or k141_169_229.
- D-Malate + NAD+ → CO2 + NADH + Pyruvate in the cytosol. Malate decarboxylating oxidoreductase (decarboxylating) (EC 1.1.1.83), encoded by k141_166_187.
- H2O + 2(alpha-D-Mannosyl-6-phosphate)-D-glycerate → (R)-Glycerate + D-Mannose 6-phosphate in the cytosol. 2-O-alpha-mannosyl-6-phosphate-D-glycerate hydrolase (EC 3.2.1.170), no gene assigned.
- H2O + D-Mannose 6-phosphate → D-Mannose + Phosphate in the cytosol. Mannose 6-phosphate phosphatase, encoded by k141_122_33 or k141_166_116 or k141_187_23 or k141_229_21.
- ATP + D-Mannose → ADP + H+ + D-Mannose 6-phosphate in the cytosol. Hexokinase (D-mannose:ATP) (EC 2.7.1.1, 2.7.1.7), encoded by k141_105_100 or k141_63_24.
- D-Mannose 1-phosphate ⇌ D-Mannose 6-phosphate in the cytosol. Phosphomannomutase (EC 5.4.2.8), encoded by k141_128_159 or k141_131_28.
- H2O + 1-O-methyl-Beta-D-glucuronate → D-Glucuronate + Methanol in the cytosol. 1-O-Methyl-Beta-D-glucuronidase, encoded by k141_166_6.
- Methanol + NAD+ ⇌ Formaldehyde + H+ + NADH in the cytosol. Alcohol dehydrogenase (methanol) (EC 1.1.1.244), encoded by k141_105_131 or k141_158_45 or k141_166_121.
- D-Mannonate → 2-Dehydro-3-deoxy-D-gluconate + H2O in the cytosol. D-mannonate hydrolyase (EC 4.2.1.8), encoded by k141_169_72.
- 2-Oxobutanoate + CoA → Formate + Propanoyl-CoA in the cytosol. 2-Oxobutanoate formate lyase (EC 2.3.1.54), encoded by k141_172_121 or k141_18_9 or k141_229_105 or (k141_128_101 and k141_229_104) or (k141_172_121 and k141_229_23) or (k141_229_104 and k141_229_105) or (k141_18_9 and k141_229_104 and k141_229_105).
- Formyl-CoA(4-) + Oxalate ⇌ Formate + Oxalyl-CoA in the cytosol. Formyl-CoA Transferase (EC 2.8.3.16), encoded by k141_159_115.
- H+ + Oxalyl-CoA → CO2 + Formyl-CoA(4-) in the cytosol. Oxalyl-CoA decarboxylase (EC 4.1.1.8), encoded by k141_159_116.
- H+ + NADPH + O2 + Phenylacetyl-CoA → H2O + NADP+ + Ring 1,2-epoxyphenylacetyl-CoA in the cytosol. Ring 1,2-phenylacetyl-CoA epoxidase (NADPH), encoded by k141_229_77.
- Ring 1,2-epoxyphenylacetyl-CoA ⇌ 2-oxepin-2(3H)-ylideneacetyl-CoA in the cytosol. Ring 1,2-epoxyphenylacetyl-CoA isomerase (oxepin-CoA forming), encoded by k141_159_210.
- 2-oxepin-2(3H)-ylideneacetyl-CoA + 2 H2O + NADP+ → 3-oxo-5,6-dehydrosuberyl-CoA + 2 H+ + NADPH in the cytosol. Oxepin-CoA hydrolase/ 3-oxo-5,6-dehydrosuberyl-CoA semialdehyde dehydrogenase (NADP+), no gene assigned.
- 3-oxo-5,6-dehydrosuberyl-CoA + CoA → 2,3-dehydroadipyl-CoA + Acetyl-CoA in the cytosol. 3-oxo-5,6-dehydrosuberyl-CoA thiolase (EC 2.3.1.223), encoded by k141_187_6 or (k141_159_210 and k141_187_6).
- 2,3-dehydroadipyl-CoA + H2O ⇌ (3S)-3-Hydroxyadipyl-CoA in the cytosol. 2,3-dehydroadipyl-CoA hydratase (EC 4.2.1.17), encoded by k141_159_135 or k141_169_203 or k141_187_5.
- Acetoacetate + Acetyl-CoA → Acetoacetyl-CoA + Acetate in the cytosol. Acetyl-CoA:acetoacetyl-CoA transferase (EC 2.8.3.8, 2.8.3.9), encoded by k141_166_83 or (k141_222_28 and k141_222_29).
- Acetyl-CoA + Hexanoate (n-C6:0) → Acetate + Hexanoyl-CoA (n-C6:0CoA) in the cytosol. Acetyl-CoA:hexanoate-CoA transferase (EC 2.8.3.8), encoded by k141_222_28 and k141_222_29.
- 6 H2O + Myo-Inositol hexakisphosphate → Myo-Inositol + 6 Phosphate in the periplasm. Phytase (periplasm), encoded by k141_177_87.
- H+ + D-Lactaldehyde + NADPH → (R)-Propane-1,2-diol + NADP+ in the cytosol. Propane-1,2-diol:NADP+ 1-oxidoreductase (EC 1.1.1), encoded by k141_105_160 or k141_128_7.
- H+ + NADH + O2 + Phenylpropanoate → Cis-3-(3-carboxyethyl)-3,5-cyclohexadiene-1,2-diol + NAD+ in the cytosol. Phenylpropanoate Dioxygenase (EC 1.14.12.19), encoded by k141_1_90 and k141_1_91 and k141_1_92 and k141_1_94.
- Cis-3-(3-carboxyethyl)-3,5-cyclohexadiene-1,2-diol + NAD+ → 3-(2,3-Dihydroxyphenyl)propanoate + H+ + NADH in the cytosol. 2,3-dihydroxyphenylpropionate dehydrogenase (EC 1.3.1.87), encoded by k141_1_93.
- H2O + Alpha-D-Ribose 5-phosphate → Phosphate + D-Ribose in the periplasm. Ribose 5-phosphate phosphatase, encoded by k141_105_111 or k141_174_144.
- L-Rhamnose ⇌ L-Rhamnulose in the cytosol. L-rhamnose isomerase (EC 5.3.1.14), encoded by k141_172_32.
- ATP + L-Rhamnulose → ADP + H+ + L-Rhamnulose 1-phosphate in the cytosol. Rhamnulokinase (EC 2.7.1.5), encoded by k141_172_33.
- H2O + D-Ribulose 5-phosphate → Phosphate + D-Ribulose in the cytosol. Ribulose-5-Phosphate Phosphatase, encoded by k141_159_182.
- H2O + Sucrose → D-Fructose + D-Glucose in the cytosol. Sucrose hydrolyzing enzyme (EC 2.4.1.10, 2.4.1.4, 2.4.1.9, 3.2.1.10, 3.2.1.20, 3.2.1.26, 3.2.1.48), encoded by k141_159_126 or k141_47_34.
- ATP + D-Tagatose-1-phosphate → ADP + 3 H+ + D-Tagatose 1,6-biphosphate in the cytosol. D Tagatose 1 phosphate kinase, encoded by k141_166_112.
- L-tartrate → H2O + Oxaloacetate in the cytosol. L(+)-tartrate dehydratase (EC 4.2.1.32), encoded by k141_128_51 and k141_128_52.
- 2-Oxoglutarate + O2 + Taurine → Aminoacetaldehyde + CO2 + H+ + Sulfite + Succinate in the cytosol. Taurine dioxygenase (EC 1.14.11.17), encoded by k141_105_123.
- H2O + Trehalose → 2 D-Glucose in the periplasm. Alpha,alpha-trehalase (periplasm) (EC 3.2.1.28), encoded by k141_67_41.
- H2O + UDP-N-acetyl-D-galactosamine → N-Acetyl-D-galactosamine 1-phosphate + 2 H+ + UMP in the periplasm. UDP-N-acetyl-D-galactosamine pyrophosphohydrolase (periplasm) (EC 3.6.1.45), encoded by k141_105_14.
- N-Acetyl-D-galactosamine 1-phosphate + H2O → N-Acetyl-D-galactosamine + Phosphate in the periplasm. N-acetyl-D-galactosamine 1-phosphatase (periplasm) (EC 3.1.3.10), no gene assigned.
- H2O + UDP-N-acetyl-D-glucosamine → N-Acetyl-D-glucosamine 1-phosphate + 2 H+ + UMP in the periplasm. UDP-N-acetyl-D-glucosamine pyrophosphohydrolase (periplasm) (EC 3.6.1.45), encoded by k141_105_14.
- H2O + UDPgalactose → Alpha-D-Galactose 1-phosphate + 2 H+ + UMP in the periplasm. UDPgalactose pyrophosphohydrolase (EC 3.6.1.45), encoded by k141_105_14.
- Alpha-D-Galactose 1-phosphate + H2O → D-Galactose + Phosphate in the periplasm. D-galactose 1-phosphatase (EC 3.1.3.94), encoded by k141_177_74.
- H2O + UDPglucose → D-Glucose 1-phosphate + 2 H+ + UMP in the periplasm. UDPglucose pyrophosphohydrolase (EC 3.6.1.45, 3.6.1.8, 3.6.1.9), encoded by k141_105_14.
- H2O + UDP-D-glucuronate → D-Glucuronate 1-phosphate + 2 H+ + UMP in the periplasm. UDP-D-glucuronate pyrophosphohydrolase (periplasm), encoded by k141_105_14.
- H2O + Uridine → D-Ribose + Uracil in the cytosol. Uridine hydrolase (EC 3.2.2.3), encoded by k141_169_196 or k141_222_88 or k141_57_139.
- FAD + Pentanoyl-CoA ⇌ FADH2 + Pent-2-enoyl-CoA in the cytosol. Acyl-CoA dehydrogenase (pentanoyl-CoA), encoded by k141_169_206 or k141_210_6.
- D-Xylose ⇌ D-Xylulose in the cytosol. Xylose isomerase (EC 5.3.1.5), encoded by k141_158_20.
- ATP + D-Xylulose → ADP + H+ + D-Xylulose 5-phosphate in the cytosol. Xylulokinase (EC 2.7.1.17), encoded by k141_158_19 or k141_169_229.
- Gamma-glutamyl-gamma-butyraldehyde + H2O + NADP+ ⇌ Gamma-glutamyl-gamma aminobutyric acid + 2 H+ + NADPH in the cytosol. Gamma-glutamyl-gamma aminobutyric acid dehydrogenase (EC 1.2.1.-), encoded by k141_29_49.
- Gamma-glutamyl-gamma aminobutyric acid + H2O → 4-Aminobutanoate + L-Glutamate in the cytosol. Gamma-glutamyl-gamma-aminobutyric acid hydrolase (EC 3.5.1.94), encoded by k141_29_47.
- ATP + L-Glutamate + Putrescine → ADP + Gamma-glutamyl-putrescine + H+ + Phosphate in the cytosol. Gamma glutamyl putrescine synthase (EC 6.3.1.11), encoded by k141_29_46.
- Gamma-glutamyl-putrescine + H2O + O2 → Gamma-glutamyl-gamma-butyraldehyde + Hydrogen peroxide + Ammonium in the cytosol. Gamma glutamyl putrescine oxidase, encoded by k141_29_50.

Genes: k141_172_94, k141_128_6, k141_214_12, k141_158_8, k141_169_110, k141_105_140, k141_47_8, k141_96_158, k141_166_311, k141_158_26, k141_166_123, k141_96_284, k141_96_84, k141_166_83, k141_222_28, k141_222_29, k141_105_152, k141_174_130, k141_159_72, k141_128_202, k141_75_5, k141_169_196, k141_222_88, k141_57_139, k141_128_122, k141_57_124, k141_105_131, k141_158_45, k141_166_121, k141_128_229, k141_158_44, k141_1_97, k141_21_20, k141_36_16, k141_105_177, k141_159_54, k141_169_113, k141_29_132, k141_29_49, k141_166_135, k141_96_337, k141_156_74, k141_190_13, k141_47_5, k141_105_111, k141_96_306, k141_103_4, k141_103_5, k141_128_80, k141_59_140, k141_128_200, k141_128_199, k141_96_196, k141_169_228, k141_174_14, k141_105_174, k141_159_5, k141_166_220, k141_20_9, k141_222_167, k141_222_30, k141_29_34, k141_36_5, k141_3_2, k141_1_90, k141_1_91, k141_1_92, k141_1_94, k141_96_114, k141_122_30, k141_122_87, k141_222_152, k141_3_1, k141_122_29, k141_159_135, k141_169_203, k141_187_5, k141_67_38, k141_67_39, k141_159_83, k141_159_84, k141_67_40, k141_1_93, k141_105_139, k141_169_109, k141_222_2, k141_128_7, k141_135_28, k141_159_127, k141_172_12, k141_169_142, k141_166_1, k141_174_81, k141_96_233, k141_214_11, k141_122_33, k141_159_182, k141_229_21, k141_187_23, k141_96_195, k141_174_8, k141_96_198, k141_159_126, k141_159_115, k141_222_82, k141_1_85, k141_174_144, k141_127_46, k141_57_126, k141_128_128, k141_57_123, k141_177_74, k141_128_113, k141_19_31, k141_169_120, k141_122_28, k141_131_25, k141_57_49, k141_57_50, k141_105_92, k141_174_84, k141_229_17, k141_166_116, k141_29_47, k141_29_50, k141_29_46, k141_128_111, k141_96_210, k141_96_211, k141_127_38, k141_174_149, k141_19_32, k141_222_161, k141_172_116, k141_57_189, k141_156_45, k141_156_43, k141_156_44, k141_172_93, k141_96_223, k141_47_6, k141_59_115, k141_122_50, k141_128_81, k141_105_100, k141_63_24, k141_222_84, k141_105_138, k141_105_135, k141_190_4, k141_166_201, k141_177_52, k141_29_89, k141_96_74, k141_47_7, k141_59_43, k141_158_36, k141_174_10, k141_105_143, k141_128_65, k141_222_117, k141_29_106, k141_96_199, k141_105_160, k141_172_32, k141_158_52, k141_166_187, k141_131_29, k141_166_2, k141_150_5, k141_169_73, k141_169_206, k141_105_153, k141_105_155, k141_174_190, k141_105_154, k141_166_6, k141_169_281, k141_29_24, k141_57_35, k141_47_34, k141_59_139, k141_96_65, k141_96_67, k141_169_72, k141_172_121, k141_18_9, k141_229_105, k141_128_101, k141_229_104, k141_229_23, k141_96_64, k141_105_137, k141_159_116, k141_187_6, k141_159_210, k141_229_77, k141_166_112, k141_172_83, k141_222_157, k141_127_42, k141_128_159, k141_131_28, k141_57_113, k141_177_87, k141_128_102, k141_159_179, k141_166_285, k141_169_144, k141_59_177, k141_159_178, k141_159_46, k141_150_36, k141_169_229, k141_158_38, k141_169_227, k141_59_171, k141_172_33, k141_172_31, k141_96_295, k141_150_26, k141_128_51, k141_128_52, k141_105_123, k141_128_124, k141_128_117, k141_222_156, k141_166_284, k141_3_8, k141_67_41, k141_128_110, k141_190_3, k141_105_14, k141_127_35, k141_187_59, k141_57_47, k141_57_48, k141_210_6, k141_158_37, k141_174_9, k141_158_20, k141_158_19, k141_158_35